A KEGG organism pathway
Organism: Acidithiobacillus sp. M4-SHS-6 (Prokaryotes > Bacteria > other Pseudomonadota > Acidithiobacillus)
Genes are placed on KEGG's reference pathway by orthology. The organism may not use every step.
Only part of this genome's gene assignments is listed here.

Reaction sequence 1 (genes listed for only part of it):
(1) L-Glutamate => L-Glutamyl-tRNA(Glu). tRNA(Glu) + L-Glutamate + ATP <=> L-Glutamyl-tRNA(Glu) + Diphosphate + AMP (R05578, EC 6.1.1.17). Catalysed by glutamyl-tRNA synthetase: gltX (ACJU26_01970).
(2) L-Glutamyl-tRNA(Glu) => (S)-4-Amino-5-oxopentanoate. L-Glutamyl-tRNA(Glu) + NADPH + H+ <=> (S)-4-Amino-5-oxopentanoate + tRNA(Glu) + NADP+ (R04109, EC 1.2.1.70). Catalysed by glutamyl-tRNA reductase: hemA (ACJU26_13390).
(3) (S)-4-Amino-5-oxopentanoate => 5-Aminolevulinate. Reaction R02272.
(4) 5-Aminolevulinate => Porphobilinogen. 2 5-Aminolevulinate <=> Porphobilinogen + 2 H2O (R00036, EC 4.2.1.24). Catalysed by porphobilinogen synthase: hemB (ACJU26_15240).
(5) Porphobilinogen => Hydroxymethylbilane. 4 Porphobilinogen + H2O <=> Hydroxymethylbilane + 4 Ammonia (R00084, EC 2.5.1.61). Catalysed by hydroxymethylbilane synthase: hemC (ACJU26_15250).
(6) Hydroxymethylbilane => Uroporphyrinogen III. Reaction R03165.
(7) Uroporphyrinogen III => Coproporphyrinogen III. Uroporphyrinogen III <=> Coproporphyrinogen III + 4 CO2 (R03197, EC 4.1.1.37). Catalysed by uroporphyrinogen decarboxylase: hemE (ACJU26_04600).
(8) Coproporphyrinogen III => Protoporphyrinogen IX. Coproporphyrinogen III + Oxygen <=> Protoporphyrinogen IX + 2 CO2 + 2 H2O (R03220, EC 1.3.3.3). Catalysed by coproporphyrinogen III oxidase: hemF (ACJU26_04490). Alternatively: Coproporphyrinogen III + 2 S-Adenosyl-L-methionine <=> Protoporphyrinogen IX + 2 CO2 + 2 L-Methionine + 2 5'-Deoxyadenosine (R06895, EC 1.3.98.3). Catalysed by oxygen-independent coproporphyrinogen III oxidase: hemN (ACJU26_01030).
(9) Protoporphyrinogen IX => Protoporphyrin. Protoporphyrinogen IX + 3 Oxygen <=> Protoporphyrin + 3 Hydrogen peroxide (R03222, EC 1.3.3.4). Catalysed by protoporphyrinogen/coproporphyrinogen III oxidase: hemG (ACJU26_05245).
(10) Protoporphyrin => Heme. Reaction R00310.

Further reactions:
  Coproporphyrinogen III => Coproporphyrin III. Coproporphyrinogen III + 3 Oxygen <=> Coproporphyrin III + 3 Hydrogen peroxide (R04178, EC 1.3.3.15). Catalysed by protoporphyrinogen/coproporphyrinogen III oxidase: hemG.
  Uroporphyrinogen I => Coproporphyrinogen I. Uroporphyrinogen I <=> Coproporphyrinogen I + 4 CO2 (R04972, EC 4.1.1.37). Catalysed by uroporphyrinogen decarboxylase: hemE.

This pathway is Porphyrin metabolism - Acidithiobacillus sp. M4-SHS-6.
KEGG pathway acms00860
Class: Metabolism > Metabolism of cofactors and vitamins

Porphyrins are a group of chemical compounds with the backbone ring structure consisting of four linked pyrrole units. Metal complexes of porphyrins, as well as those of corrinoids with the one-carbon shorter ring structure, play important biological roles. They include iron-containing heme, magnesium-containing chlorophyll, nickel-containing coenzyme F430 and cobalt-containing cobamide (such as vitamin B12 coenzyme) as shown in this map.
